One subsystem of iCZ870_MM (zhangxinyuya/ecCZ870), a genome-scale metabolic model of an organism or community that the file does not name: 3 reactions and 1 gene.
The model file names no subsystems; reactions are grouped by the subsystem or pathway that their identifiers have in BiGG, VMH, KEGG or MetaCyc, so a group may be only a fragment of its pathway.

1. benzene-1,4-dicarboxylate, NADH:oxygen oxidoreductase (1,2-hydroxylating), EC 1.14.12.15
   NADH + O2 + H+ + Terephthalate -> NAD + Terephthalate-1,2-cis-dihydrodiol  (cytosol)
   Genes: CEY17_RS14490

2. 2-formylbenzoate:NAD+ oxidoreductase, EC 1.2.1.78
   H2O + NAD + o-Formylbenzoic acid -> NADH + 2 H+ + Phthalate  (cytosol)

3. rxn03921, EC 1.2.1.-
   H2O + NAD + 1-Hydroxy-2-naphthaldehyde -> NADH + 2 H+ + 1-Hydroxy-2-naphthoate  (cytosol)

Subsystem: Polycyclic aromatic hydrocarbon degradation